One subsystem of v4.1.2 (Halion1/dFBA-Y.lipo), a genome-scale metabolic model of Yarrowia lipolytica: 12 reactions and 9 genes.

1. 3,4-dihydroxy-2-butanone-4-phosphate synthase, EC 4.1.99.12
   D-ribulose 5-phosphate → 2-hydroxy-3-oxobutyl phosphate + formate + H+  (cytoplasm)
   Genes: YALI0B08965g
   Evidence: PMID 12595523
   Note: Reaction included due to orthology and bidirectional BLAST with S. cerevisiae gene, added by getModelFromHomology

2. riboflavin synthase, EC 2.5.1.78
   2-hydroxy-3-oxobutyl phosphate + 5-amino-6-(D-ribitylamino)uracil → 6,7-dimethyl-8-(1-D-ribityl)lumazine + 2 H2O + phosphate  (cytoplasm)
   Genes: YALI0A12045g
   Note: Reaction included due to orthology with S. cerevisiae gene, added by getModelFromHomology

3. riboflavin synthase, EC 2.5.1.9
   2 6,7-dimethyl-8-(1-D-ribityl)lumazine → 5-amino-6-(D-ribitylamino)uracil + riboflavin  (cytoplasm)
   Genes: YALI0C01111g
   Note: Reaction included due to orthology and bidirectional BLAST with S. cerevisiae gene, added by getModelFromHomology

4. riboflavin kinase, EC 2.7.1.26
   ATP + riboflavin → ADP + FMN + H+  (cytoplasm)
   Genes: YALI0B01826g
   Note: Reaction included due to orthology with S. cerevisiae gene, added by getModelFromHomology

5. FMN adenylyltransferase, EC 2.7.7.2
   ATP + FMN + H+ → diphosphate + FAD  (cytoplasm)
   Genes: YALI0D25564g
   Note: Reaction included due to orthology with S. cerevisiae gene, added by getModelFromHomology

6. acid phosphatase (secreted), EC 3.1.3.2
   H2O + FMN → phosphate + riboflavin  (extracellular)
   Genes: YALI0C06930g
   Evidence: PMID 13405892
   Note: Reaction curated in iYali4.0

7. GTP cyclohydrolase II, EC 3.5.4.25
   GTP + 3 H2O → 2,5-diamino-4-hydroxy-6-(5-phosphoribosylamino)pyrimidine + diphosphate + formate + 2 H+  (cytoplasm)
   Genes: YALI0E02288g
   Note: Reaction included due to orthology and bidirectional BLAST with S. cerevisiae gene, added by getModelFromHomology

8. 2,5-diamino-6-ribosylamino-4(3H)-pyrimidinone 5'-phosphate reductase (NADPH), EC 1.1.1.302
   2,5-diamino-4-hydroxy-6-(5-phosphoribosylamino)pyrimidine + H+ + NADPH → 2,5-diamino-6-(5-phosphono)ribitylamino-4(3H)-pyrimidinone + NADP(+)  (cytoplasm)
   Genes: YALI0D06501g
   Evidence: PMID 9068650
   Note: Reaction included due to orthology and bidirectional BLAST with S. cerevisiae gene, added by getModelFromHomology

9. 2,5-diamino-6-ribitylamino-4(3H)-pyrimidinone 5'-phosphate deaminase, EC 3.5.4.26, 5.4.99.28
   2,5-diamino-6-(5-phosphono)ribitylamino-4(3H)-pyrimidinone + H+ + H2O → 5-amino-6-(5-phosphoribitylamino)uracil + ammonium  (cytoplasm)
   Genes: YALI0F12199g
   Evidence: PMID 9068650
   Note: Reaction included due to orthology and bidirectional BLAST with S. cerevisiae gene, added by getModelFromHomology

10. riboflavin kinase, EC 2.7.1.26
   ATP + riboflavin → ADP + FMN + H+  (mitochondrion)
   Genes: YALI0B01826g
   Note: Reaction included due to orthology with S. cerevisiae gene, added by getModelFromHomology

11. thiamin diphosphatase, EC 3.1.3.2
   2 H2O + TDP → H+ + 2 phosphate + thiamine  (extracellular)
   Genes: YALI0C06930g
   Note: Reaction curated in iYali4.0

12. thiamin phosphatase, EC 3.1.3.2
   H2O + TMP → phosphate + thiamine  (extracellular)
   Genes: YALI0C06930g
   Note: Reaction curated in iYali4.0

Genes: YALI0F12199g, YALI0D06501g, YALI0B08965g, YALI0C06930g, YALI0D25564g, YALI0E02288g, YALI0B01826g, YALI0A12045g, YALI0C01111g

Subsystem: Riboflavin metabolism